[array([], dtype='<U1')] in an organism or community that the file does not name
Subsystem of core_model_RS (Subasree514/Flux_Simulations), a genome-scale metabolic model of an organism or community that the file does not name. It holds 40 reactions.

- 2-Lysophosphatidylcholines [endoplasmic reticulum] + Acyl_CoAs [plastid] ⇌ CO-A [plastid] + PHOSPHATIDYL-CHOLINE [endoplasmic reticulum]. 2.3.1.23-RXN:Lysophosphatidylcholine acyltransferase, no gene assigned.
- ATP + CO-A + Palmitate → AMP + PPi + PALMITYL_COA in the plastid. RXN-9623:, no gene assigned.
- O-Acetyl-L-serine + H2S → Acetate + L-Cysteine + H+ in the plastid. ACSERLY-RXN:Cysteine synthase (EC 2.5.1.47), no gene assigned.
- 5-PHOSPHORIBOSYL-5-AMINOIMIDAZOLE + H2CO3 → PHOSPHORIBOSYL-CARBOXY-AMINOIMIDAZOLE + H+ + H2O in the plastid. AIRCARBOXY-RXN:Phosphoribosylaminoimidazole carboxylase (EC 4.1.1.21), no gene assigned.
- 2-KETOGLUTARATE + 2 ATP + 7 CO-A + phytenate + NADPH + 7 NAD + 8 OXYGEN-MOLECULE + 8 H2O → 3 ACETYL-COA + 2 AMP + 2 CARBON-DIOXIDE + 7 HYDROGEN-PEROXIDE + ISOBUTYRYL-COA + 7 NADH + NADP + 2 PPi + 3 PROPIONYL-COA + 7 H+ + Succinate in the peroxisome. HYPO Alpha-Beta-Oxidation, no gene assigned.
- GDP-D-GLUCOSE → CELLULOSE + GDP + H+ in the cytoplasm. CELLULOSE-SYNTHASE-GDP-FORMING-RXN:Cellulose synthase (GDP-forming) (EC 2.4.1.29), no gene assigned.
- UDP_GLUCOSE → CELLULOSE + H+ + UDP in the cytoplasm. CELLULOSE-SYNTHASE-UDP-FORMING-RXN:Cellulose synthase (UDP-forming) (EC 2.4.1.12), no gene assigned.
- 1,2-Diacyl-sn-glycerol + Acyl_CoAs → CO-A + Triacylglycerols in the plastid. DIACYLGLYCEROL-O-ACYLTRANSFERASE-RXN:diacylglycerol acyltransferase (EC 1.97.1.12), no gene assigned.
- ADP-D-GLUCOSE → ADP + H+ + STARCH in the plastid. GLYCOGENSYN-RXN:Starch (bacterial glycogen) synthase (EC 2.4.1.21), no gene assigned.
- MANNOSE-6P + NADPH + H+ → MANNITOL_1P + NADP in the cytoplasm. MANNOSE-6-PHOSPHATE-6-REDUCTASE-RXN_c, no gene assigned.
- MANNITOL_1P + H2O → D-Mannitol + Pi in the cytoplasm. MANNITOL-1-PHOSPHATASE-RXN_c, no gene assigned.
- DI-H-OROTATE + NAD → NADH + Orotate + H+ in the plastid. OROTATE-REDUCTASE-NADH-RXN, no gene assigned.
- L-1-PHOSPHATIDYL-GLYCEROL-P [plastid] + H+ [cytoplasm] + H2O [plastid] → L-1-PHOSPHATIDYL-GLYCEROL [plastid] + Pi [plastid]. PGPPHOSPHA-RXN:Phosphatidylglycerophosphate phosphatase (EC 3.1.3.27), no gene assigned.
- ATP [cytoplasm] + H2O [cytoplasm] → ADP [cytoplasm] + H+ [vacuole] + Pi [cytoplasm]. PROTONATP_rev_vc, no gene assigned.
- NADH + H+ + trans-delta2-arachidoyl-ACPs → Arachidoyl-ACPs + NAD in the plastid. RXN1G-395:Trans-delta-2-arachidoyl ACP reductase [NADH] (EC 1.3.1.9), no gene assigned.
- Arachidoyl-ACPs + OXYGEN-MOLECULE + 2 H+ + 2 Reduced_ferredoxins → Eicosenoyl-ACP + 2 Oxidized_ferredoxins + 2 H2O in the plastid. Arachidoyl-ACP desaturase, no gene assigned.
- Arachidoyl-ACPs + MALONYL-COA + H+ → 3-oxo-behenoyl-ACPs + CARBON-DIOXIDE + CO-A in the plastid. RXN1G-445:3-ketoacyl-[acp] synthase (EC 2.3.1.41), no gene assigned.
- NADH + H+ + trans-delta2-behenoyl-ACPs → Behenoyl-ACPs + NAD in the plastid. RXN1G-488:Trans-delta-2-behenoyl ACP reductase [NADH] (EC 1.3.1.9), no gene assigned.
- GLYCEROL-3P + Fatty_acyl_ACP → ACP + ACYL-SN-GLYCEROL-3P in the plastid. RXN-1381:NIL (EC 2.3.1.15), no gene assigned.
- ACP [plastid] + MALONYL-COA [plastid] + H+ [cytoplasm] → CO-A [plastid] + MALONYL_ACP [plastid]. MALONYL-COA-ACP-TRANSACYL-RXN:[Acyl-carrier protein] S-malonyltransferase (EC 2.3.1.39), no gene assigned.
- ACETYL-COA + MALONYL_ACP → Acetoacetyl_ACPs + CARBON-DIOXIDE + CO-A in the plastid. 2.3.1.180-RXN:Beta-ketoacyl-acyl-carrier-protein synthase III, no gene assigned.
- Butanoyl_ACPs + MALONYL_ACP → 3 oxo hexanoyl ACPs + ACP + CARBON-DIOXIDE in the plastid. RXN-9516:3-oxoacyl-[acyl-carrier protein] synthase (EC 2.3.1.41), no gene assigned.
- Hexanoyl_ACPs + MALONYL_ACP → 3 Oxo octanoyl ACPs + ACP + CARBON-DIOXIDE in the plastid. RXN-9523:3-oxoacyl-[acyl-carrier protein] synthase (EC 2.3.1.41), no gene assigned.
- MALONYL_ACP + Octanoyl_ACPs → 3 oxo decanoyl ACPs + ACP + CARBON-DIOXIDE in the plastid. RXN-9527:3-oxoacyl-[acyl-carrier protein] synthase (EC 2.3.1.41), no gene assigned.
- Decanoyl_ACPs + MALONYL_ACP → 3 oxo dodecanoyl ACPs + ACP + CARBON-DIOXIDE in the plastid. RXN-9531:3-oxoacyl-[acyl-carrier protein] synthase (EC 2.3.1.41), no gene assigned.
- Dodecanoyl_ACPs + MALONYL_ACP → 3 oxo myristoyl ACPs + ACP + CARBON-DIOXIDE in the plastid. RXN-9535:3-oxoacyl-[acyl-carrier protein] synthase (EC 2.3.1.41), no gene assigned.
- MALONYL_ACP + Myristoyl_ACPs → 3 oxo palmitoyl ACPs + ACP + CARBON-DIOXIDE in the plastid. RXN-9539:3-oxoacyl-[acyl-carrier protein] synthase (EC 2.3.1.41), no gene assigned.
- ACYL-SN-GLYCEROL-3P + Fatty_acyl_ACP → ACP + L-PHOSPHATIDATE in the plastid. 1-ACYLGLYCEROL-3-P-ACYLTRANSFER-RXN:1-acylglycerol-3-phosphate O-acyltransferase (EC 2.3.1.51), no gene assigned.
- 5-HYDROXY-FERULIC-ACID + S-ADENOSYLMETHIONINE → ADENOSYL-HOMO-CYS + H+ + SINAPATE in the cytoplasm. RXN-3422 (EC 2.1.1.68), no gene assigned.
- CHLOROPHYLL-B + NADPH → 7-hydroxychlorophyll a + NADP in the plastid. RXN-7678:NIL (EC 1.1.1.294), no gene assigned.
- CHLOROPHYLL-B + NADH → 7-hydroxychlorophyll a + NAD in the plastid. RXN-7678:NIL (EC 1.1.1.294), no gene assigned.
- UDP-D-XYLOSE → H+ + UDP + XYLAN in the cytoplasm. RXN-9104:NIL (EC 2.4.2.24), no gene assigned.
- NADH + Octadec-2-enoyl-ACPs + H+ → NAD + Stearoyl-ACPs in the plastid. RXN-9635:Octadec-2-enoyl-ACP reductase [NADH] (EC 1.3.1.9), no gene assigned.
- MALONYL-COA + H+ + Stearoyl-ACPs → 3-oxo-arachidoyl-ACPs + CARBON-DIOXIDE + CO-A in the plastid. RXN1G-368:3-ketoacyl-[acp] synthase (EC 2.3.1.41), no gene assigned.
- OXYGEN-MOLECULE + 2 H+ + 2 Reduced_ferredoxins + Stearoyl-ACPs → Oleoyl-ACPs + 2 Oxidized_ferredoxins + 2 H2O in the plastid. RXN-7903:stearoyl-ACP desaturase, no gene assigned.
- OXYGEN-MOLECULE + Oleoyl-ACPs + 2 H+ + 2 Reduced_ferredoxins → Octadecadienoyl-ACP + 2 Oxidized_ferredoxins + 2 H2O in the plastid. Oleoyl-ACP desaturase, no gene assigned.
- OXYGEN-MOLECULE + Octadecadienoyl-ACP + 2 H+ + 2 Reduced_ferredoxins → Octadecatrienoyl-ACP + 2 Oxidized_ferredoxins + 2 H2O in the plastid. Octadecadienoyl-ACP desaturase, no gene assigned.
- OXYGEN-MOLECULE + 2 H+ + Palmitoyl_ACPs + 2 Reduced_ferredoxins → 2 Oxidized_ferredoxins + Palmitoleoyl-ACP + 2 H2O in the plastid. palmitoyl-ACP desaturase, no gene assigned.
- OXYGEN-MOLECULE + 2 H+ + Palmitoleoyl-ACP + 2 Reduced_ferredoxins → 2 Oxidized_ferredoxins + 2 H2O + hexadecadienoate ACP in the plastid. palmitoleoyl-ACP desaturase, no gene assigned.
- OXYGEN-MOLECULE + 2 H+ + 2 Reduced_ferredoxins + hexadecadienoate ACP → 2 Oxidized_ferredoxins + 2 H2O + hexadecatrienoate ACP in the plastid. hexadecadienoate ACP desaturase, no gene assigned.